Bifidobacterium longum infantis ATCC 15697 (cgj-tang/MAMBO_MCMC_run): Glutamate metabolism
Organism: Bifidobacterium longum subsp. infantis
4 reactions and 7 genes.
The model file names no subsystems; reactions are grouped by the subsystem or pathway that their identifiers have in BiGG, VMH, KEGG or MetaCyc, so a group may be only a fragment of its pathway.

reaction | equation | compartment | EC | gene rule | PMID
glutamine synthetase | ATP + L-glutamate(1-) + Ammonium -> ADP + L-glutamine + H+ + phosphate | cytosol | 6.3.1.2 | 391904.5.peg.1898 or 391904.8.peg.853 | -
L-Glutamate:NADP+ oxidoreductase (transaminating) | 2 L-glutamate(1-) + NADP+ <-> 2-Oxoglutarate + L-glutamine + H+ + NADPH | cytosol | 1.4.1.13 | 0000000.0.peg.1496 and 0000000.0.peg.1497 | -
glutamate dehydrogenase (NADP) | L-glutamate(1-) + H2O + NADP+ <-> 2-Oxoglutarate + H+ + NADPH + Ammonium | cytosol | 1.4.1.4 | 391904.5.peg.10 | -
glutamate synthase (NADPH) | 2-Oxoglutarate + L-glutamine + H+ + NADPH -> 2 L-glutamate(1-) + NADP+ | cytosol | 1.4.1.13 | 391904.5.peg.1496 and 391904.5.peg.1497 | -

Genes: 391904.5.peg.1898, 391904.8.peg.853, 391904.5.peg.10, 0000000.0.peg.1496, 0000000.0.peg.1497, 391904.5.peg.1496, 391904.5.peg.1497